# Porphyrin metabolism - Mannheimia pernigra ZY170218
KEGG pathway mann00860
Organism: Mannheimia pernigra ZY170218 (Prokaryotes > Bacteria > other Gammaproteobacteria > Mannheimia)
Projected from a reference pathway through KEGG orthologs, so not all of it need apply to this organism.
Only part of this genome's gene assignments is listed here.
Class: Metabolism > Metabolism of cofactors and vitamins

Porphyrins are a group of chemical compounds with the backbone ring structure consisting of four linked pyrrole units. Metal complexes of porphyrins, as well as those of corrinoids with the one-carbon shorter ring structure, play important biological roles. They include iron-containing heme, magnesium-containing chlorophyll, nickel-containing coenzyme F430 and cobalt-containing cobamide (such as vitamin B12 coenzyme) as shown in this map.

## Heme biosynthesis, plants and bacteria, glutamate => heme (module M00121, complete in this genome)
1. L-Glutamate => L-Glutamyl-tRNA(Glu). tRNA(Glu) + L-Glutamate + ATP <=> L-Glutamyl-tRNA(Glu) + Diphosphate + AMP (R05578, EC 6.1.1.17). Catalysed by glutamyl-tRNA synthetase: gltX (GM695_04045).
2. L-Glutamyl-tRNA(Glu) => (S)-4-Amino-5-oxopentanoate. L-Glutamyl-tRNA(Glu) + NADPH + H+ <=> (S)-4-Amino-5-oxopentanoate + tRNA(Glu) + NADP+ (R04109, EC 1.2.1.70). Catalysed by glutamyl-tRNA reductase: GM695_05840.
3. (S)-4-Amino-5-oxopentanoate => 5-Aminolevulinate. 5-Aminolevulinate <=> (S)-4-Amino-5-oxopentanoate (R02272, EC 5.4.3.8). Catalysed by glutamate-1-semialdehyde 2,1-aminomutase: hemL (GM695_03090).
4. 5-Aminolevulinate => Porphobilinogen. 2 5-Aminolevulinate <=> Porphobilinogen + 2 H2O (R00036, EC 4.2.1.24). Catalysed by porphobilinogen synthase: hemB (GM695_00630).
5. Porphobilinogen => Hydroxymethylbilane. 4 Porphobilinogen + H2O <=> Hydroxymethylbilane + 4 Ammonia (R00084, EC 2.5.1.61). Catalysed by hydroxymethylbilane synthase: hemC (GM695_05525).
6. Hydroxymethylbilane => Uroporphyrinogen III. Hydroxymethylbilane <=> Uroporphyrinogen III + H2O (R03165, EC 4.2.1.75). Catalysed by uroporphyrinogen-III synthase: GM695_05530.
7. Uroporphyrinogen III => Coproporphyrinogen III. Uroporphyrinogen III <=> Coproporphyrinogen III + 4 CO2 (R03197, EC 4.1.1.37). Catalysed by uroporphyrinogen decarboxylase: hemE (GM695_00160).
8. Coproporphyrinogen III => Protoporphyrinogen IX. Coproporphyrinogen III + 2 S-Adenosyl-L-methionine <=> Protoporphyrinogen IX + 2 CO2 + 2 L-Methionine + 2 5'-Deoxyadenosine (R06895, EC 1.3.98.3). Catalysed by oxygen-independent coproporphyrinogen III oxidase: hemN (GM695_08640).
9. Protoporphyrinogen IX => Protoporphyrin. Protoporphyrinogen IX + 3 Quinone <=> Protoporphyrin + 3 Hydroquinone (R09489, EC 1.3.5.3). Catalysed by menaquinone-dependent protoporphyrinogen oxidase: hemG (GM695_01875).
10. Protoporphyrin => Heme. Protoporphyrin + Fe2+ <=> Heme + 2 H+ (R00310, EC 4.98.1.1). Catalysed by protoporphyrin/coproporphyrin ferrochelatase: GM695_00535.

## Further reactions
  Uroporphyrinogen III => Precorrin 2. 2 S-Adenosyl-L-methionine + Uroporphyrinogen III <=> 2 S-Adenosyl-L-homocysteine + Precorrin 2 (R03194, EC 2.1.1.107). Catalysed by uroporphyrin-III C-methyltransferase: GM695_05535.
  Coproporphyrin III => Fe-coproporphyrin III. Fe-coproporphyrin III + 2 H+ <=> Coproporphyrin III + Fe2+ (R11329, EC 4.99.1.9). Catalysed by protoporphyrin/coproporphyrin ferrochelatase: GM695_00535.
  Uroporphyrinogen I => Coproporphyrinogen I. Uroporphyrinogen I <=> Coproporphyrinogen I + 4 CO2 (R04972, EC 4.1.1.37). Catalysed by uroporphyrinogen decarboxylase: hemE.
  Heme => Biliverdin-IX-delta + Fe2+. Heme + 3 Reduced acceptor + 3 Oxygen <=> Biliverdin-IX-delta + CO + Fe2+ + 3 Acceptor + 3 H2O (R11816, EC 1.14.99.58). Catalysed by heme oxygenase (biliverdin-IX-beta and delta-forming): hutZ (GM695_09930).
  Heme => Biliverdin-IX-beta + Fe2+. Heme + 3 Reduced acceptor + 3 Oxygen <=> Biliverdin-IX-beta + CO + Fe2+ + 3 Acceptor + 3 H2O (R11817, EC 1.14.99.58). Catalysed by heme oxygenase (biliverdin-IX-beta and delta-forming): hutZ.

## Modules complete in this genome
  Heme biosynthesis, plants and bacteria, glutamate => heme (M00121)
